Model Exported from COBRA Toolbox (emilpaulitz/PCM): Glucosinolate biosynthesis
Organism: Arabidopsis thaliana
3 reactions and 1 gene.

reaction | equation | compartment | EC | gene rule | PMID
L-Leucine:2-oxoglutarate aminotransferase | alpha-Ketoglutarate, 2-Oxoglutarate + L-Leucine <=> Glutamate + 4-Methyl-2-oxopentanoate | chloroplast | 2.6.1.42 | T459_06557 | -
L-Valine:2-oxoglutarate aminotransferase | alpha-Ketoglutarate, 2-Oxoglutarate + L-Valine <=> Glutamate + 3-Methyl-2-oxobutanoate | chloroplast | 2.6.1.42 | T459_06557 | -
L-Isoleucine:2-oxoglutarate aminotransferase | alpha-Ketoglutarate, 2-Oxoglutarate + H+, proton + L-Isoleucine <=> Glutamate + (S)-3-Methyl-2-oxopentanoic acid | chloroplast | 2.6.1.42 | T459_06557 | -